Pathway: Metabolic pathways - Siccibacter colletis (part 9 of 9)
KEGG pathway scol01100
Organism: Siccibacter colletis (Prokaryotes > Bacteria > Enterobacteria > Siccibacter)
Genes are placed on KEGG's reference pathway by orthology. The organism may not use every step.

## Further reactions
Deoxycytidine <=> dCMP. dCMP + H2O <=> Deoxycytidine + Orthophosphate (R01664, EC 3.1.3.5, 3.1.3.89, 3.1.3.-). Catalysed by 5'-nucleotidase: KFZ77_05520; 5'/3'-nucleotidase: surE; 5'-deoxynucleotidase: yfbR; pyrimidine 5'-nucleotidase: yjjG; 5'-nucleotidase / UDP-sugar diphosphatase: KFZ77_04865.
Pyridoxal <=> Pyridoxamine. Pyridoxamine + H2O + Oxygen <=> Pyridoxal + Ammonia + Hydrogen peroxide (R01710, EC 1.4.3.5). Catalysed by pyridoxamine 5'-phosphate oxidase: pdxH.
Pyridoxal <=> Pyridoxine. Pyridoxine + Oxygen <=> Pyridoxal + Hydrogen peroxide (R01711, EC 1.4.3.5). Catalysed by pyridoxamine 5'-phosphate oxidase: pdxH.
(R)-S-Lactoylglutathione <=> (R)-Lactate. (R)-S-Lactoylglutathione + H2O <=> Glutathione + (R)-Lactate (R01736, EC 3.1.2.6). Catalysed by hydroxyacylglutathione hydrolase: gloB (KFZ77_04070), KFZ77_06685.
2-Keto-D-gluconic acid <=> D-Gluconic acid. D-Gluconic acid + NADP+ <=> 2-Keto-D-gluconic acid + NADPH + H+ (R01739, EC 1.1.1.215). Catalysed by glyoxylate/hydroxypyruvate/2-ketogluconate reductase: ghrB.
O-Acetyl-L-homoserine <=> L-Homoserine. Acetyl-CoA + L-Homoserine <=> CoA + O-Acetyl-L-homoserine (R01776, EC 2.3.1.31). Catalysed by homoserine O-succinyltransferase/O-acetyltransferase: metA.
O-Acetyl-L-homoserine <=> L-Homocysteine. O-Acetyl-L-homoserine + Thiosulfate + Thioredoxin + H+ <=> L-Homocysteine + Sulfite + Thioredoxin disulfide + Acetate (R02026). Catalysed by cystathionine gamma-synthase: metB.
Mannitol <=> D-Mannitol 1-phosphate. D-Mannitol 1-phosphate + H2O <=> Mannitol + Orthophosphate (R02167, EC 3.1.3.22). Catalysed by mannitol-1-/sugar-/sorbitol-6-phosphatase: KFZ77_13600; mannitol-1-/sugar-/sorbitol-6-/2-deoxyglucose-6-phosphatase: hxpB (KFZ77_07915).
D-Mannitol 1-phosphate <=> D-Fructose 6-phosphate. D-Mannitol 1-phosphate + NAD+ <=> D-Fructose 6-phosphate + NADH + H+ (R00758, EC 1.1.1.17). Catalysed by mannitol-1-phosphate 5-dehydrogenase: mtlD (KFZ77_00570).
(S)-Lactaldehyde <=> (S)-Lactate. (S)-Lactaldehyde + NAD+ + H2O <=> (S)-Lactate + NADH + H+ (R01446, EC 1.2.1.22). Catalysed by lactaldehyde dehydrogenase / glycolaldehyde dehydrogenase: aldA.
Arachidonate <=> Phosphatidylcholine. Phosphatidylcholine + H2O <=> 1-Acyl-sn-glycero-3-phosphocholine + Arachidonate (R01317, EC 3.1.1.4). Catalysed by phospholipase A1/A2: pldA.
Nicotinamide-beta-riboside <=> Nicotinamide. Nicotinamide-beta-riboside + Orthophosphate <=> Nicotinamide + alpha-D-Ribose 1-phosphate (R02294, EC 2.4.2.1). Catalysed by purine-nucleoside phosphorylase: xapA; purine-nucleoside phosphorylase: deoD.
Nicotinamide-beta-riboside <=> Nicotinamide D-ribonucleotide. Nicotinamide D-ribonucleotide + H2O <=> Nicotinamide-beta-riboside + Orthophosphate (R02323, EC 3.1.3.5). Catalysed by 5'-nucleotidase: KFZ77_05520; 5'/3'-nucleotidase: surE; 5'-nucleotidase / UDP-sugar diphosphatase: KFZ77_04865.
Nicotinamide D-ribonucleotide <=> NAD+. NAD+ + H2O <=> AMP + Nicotinamide D-ribonucleotide (R00103, EC 3.6.1.22, 3.6.1.9). Catalysed by NAD+ diphosphatase: nudC; nucleoside triphosphate diphosphatase: mazG.
Nicotinamide D-ribonucleotide <=> NAD+. ATP + Nicotinamide D-ribonucleotide <=> Diphosphate + NAD+ (R00137, EC 2.7.7.1, 2.7.7.18). Catalysed by nicotinate-nucleotide adenylyltransferase: nadD; HTH-type transcriptional regulator, transcriptional repressor of NAD biosynthesis genes: nadR.
Nicotinamide D-ribonucleotide <=> Nicotinate D-ribonucleotide. Nicotinamide D-ribonucleotide + H2O <=> Nicotinate D-ribonucleotide + Ammonia (R02322, EC 3.5.1.42). Catalysed by nicotinamide-nucleotide amidase: pncC (KFZ77_15205).
Nicotinamide-beta-riboside <=> Nicotinamide D-ribonucleotide. ATP + Nicotinamide-beta-riboside <=> ADP + Nicotinamide D-ribonucleotide (R02324, EC 2.7.1.22). Catalysed by HTH-type transcriptional regulator, transcriptional repressor of NAD biosynthesis genes: nadR.
L-Rhamnose <=> L-Rhamnulose (R02437, EC 5.3.1.14). Catalysed by L-rhamnose isomerase: KFZ77_00480.
L-Rhamnulose <=> L-Rhamnulose 1-phosphate. ATP + L-Rhamnulose <=> ADP + L-Rhamnulose 1-phosphate (R03014, EC 2.7.1.5). Catalysed by rhamnulokinase: rhaB.
L-Rhamnulose 1-phosphate <=> Glycerone phosphate. L-Rhamnulose 1-phosphate <=> Glycerone phosphate + (S)-Lactaldehyde (R02263, EC 4.1.2.19). Catalysed by rhamnulose-1-phosphate aldolase: rhaD.
Deoxycytidine <=> Deoxyuridine. Deoxycytidine + H2O <=> Deoxyuridine + Ammonia (R02485, EC 3.5.4.5). Catalysed by cytidine deaminase: cdd.
Deoxyuridine <=> dUMP. ATP + Deoxyuridine <=> ADP + dUMP (R02099, EC 2.7.1.21). Catalysed by thymidine kinase: tdk.
Deoxyuridine <=> dUMP. dUMP + H2O <=> Deoxyuridine + Orthophosphate (R02102, EC 3.1.3.5, 3.1.3.89, 3.1.3.-). Catalysed by 5'-nucleotidase: KFZ77_05520; 5'/3'-nucleotidase: surE; 5'-deoxynucleotidase: yfbR; pyrimidine 5'-nucleotidase: yjjG; 5'-nucleotidase / UDP-sugar diphosphatase: KFZ77_04865.
Deoxyuridine <=> Uracil. Deoxyuridine + Orthophosphate <=> Uracil + 2-Deoxy-D-ribose 1-phosphate (R02484, EC 2.4.2.3, 2.4.2.4, 2.4.2.1). Catalysed by uridine phosphorylase: udp; thymidine phosphorylase: deoA; purine-nucleoside phosphorylase: xapA; purine-nucleoside phosphorylase: deoD.
(R)-Lactaldehyde <=> Methylglyoxal. (R)-Lactaldehyde + NAD+ <=> Methylglyoxal + NADH + H+ (R02527, EC 1.1.1.79). Catalysed by glyoxylate/hydroxypyruvate reductase: ghrA.
(R)-S-Lactoylglutathione <=> Methylglyoxal. (R)-S-Lactoylglutathione <=> Glutathione + Methylglyoxal (R02530, EC 4.4.1.5). Catalysed by lactoylglutathione lyase: gloA (KFZ77_08365).
Mannitol <=> D-Mannitol 1-phosphate. Protein N(pi)-phospho-L-histidine + Mannitol <=> Protein histidine + D-Mannitol 1-phosphate (R02704, EC 2.7.1.197). Catalysed by mannitol PTS system EIICBA or EIICB component: KFZ77_00575.
beta-D-Fructose 6-phosphate <=> alpha-D-Glucose 6-phosphate. alpha-D-Glucose 6-phosphate <=> beta-D-Fructose 6-phosphate (R02740, EC 5.3.1.9). Catalysed by glucose-6-phosphate isomerase: pgi.
2-Deoxy-D-ribose 1-phosphate <=> 2-Deoxy-D-ribose 5-phosphate (R02749, EC 5.4.2.7). Catalysed by phosphopentomutase: deoB.
2-Deoxy-D-ribose 5-phosphate <=> D-Glyceraldehyde 3-phosphate. 2-Deoxy-D-ribose 5-phosphate <=> D-Glyceraldehyde 3-phosphate + Acetaldehyde (R01066, EC 4.1.2.4). Catalysed by deoxyribose-phosphate aldolase: deoC (KFZ77_16540).
2-Deoxy-D-ribose 5-phosphate <=> Deoxyribose. 2-Deoxy-D-ribose 5-phosphate + ADP <=> Deoxyribose + ATP (R02750, EC 2.7.1.15). Catalysed by ribokinase: rbsK.
3-Oxoacyl-[acyl-carrier protein] <=> (3R)-3-Hydroxyacyl-[acyl-carrier protein]. (3R)-3-Hydroxyacyl-[acyl-carrier protein] + NADP+ <=> 3-Oxoacyl-[acyl-carrier protein] + NADPH + H+ (R02767, EC 1.1.1.100). Catalysed by 3-oxoacyl-[acyl-carrier protein] reductase: fabG.
(3R)-3-Hydroxyacyl-[acyl-carrier protein] <=> trans-2,3-Dehydroacyl-[acyl-carrier protein]. (3R)-3-Hydroxyacyl-[acyl-carrier protein] <=> trans-2,3-Dehydroacyl-[acyl-carrier protein] + H2O (R10208, EC 4.2.1.59). Catalysed by 3-hydroxyacyl-[acyl-carrier protein] dehydratase / trans-2-decenoyl-[acyl-carrier protein] isomerase: fabA; 3-hydroxyacyl-[acyl-carrier-protein] dehydratase: fabZ.
UDP-N-acetylmuramoyl-L-alanine <=> UDP-N-acetylmuramoyl-L-alanyl-D-glutamate. ATP + UDP-N-acetylmuramoyl-L-alanine + D-Glutamate <=> ADP + Orthophosphate + UDP-N-acetylmuramoyl-L-alanyl-D-glutamate (R02783, EC 6.3.2.9). Catalysed by UDP-N-acetylmuramoylalanine--D-glutamate ligase: murD (KFZ77_03495).
UDP-N-acetylmuramoyl-L-alanyl-gamma-D-glutamyl-L-lysine <=> UDPMurNAc(oyl-L-Ala-D-gamma-Glu-L-Lys-D-Ala-D-Ala). ATP + UDP-N-acetylmuramoyl-L-alanyl-gamma-D-glutamyl-L-lysine + D-Alanyl-D-alanine <=> ADP + Orthophosphate + UDPMurNAc(oyl-L-Ala-D-gamma-Glu-L-Lys-D-Ala-D-Ala) (R04573, EC 6.3.2.10). Catalysed by UDP-N-acetylmuramoyl-tripeptide--D-alanyl-D-alanine ligase: murF.
UDPMurNAc(oyl-L-Ala-D-gamma-Glu-L-Lys-D-Ala-D-Ala) <=> MurAc(oyl-L-Ala-D-gamma-Glu-L-Lys-D-Ala-D-Ala)-diphospho-undecaprenol. UDPMurNAc(oyl-L-Ala-D-gamma-Glu-L-Lys-D-Ala-D-Ala) + di-trans,poly-cis-Undecaprenyl phosphate <=> UMP + MurAc(oyl-L-Ala-D-gamma-Glu-L-Lys-D-Ala-D-Ala)-diphospho-undecaprenol (R05629, EC 2.7.8.13). Catalysed by phospho-N-acetylmuramoyl-pentapeptide-transferase: mraY.
MurAc(oyl-L-Ala-D-gamma-Glu-L-Lys-D-Ala-D-Ala)-diphospho-undecaprenol <=> Undecaprenyl-diphospho-N-acetylmuramoyl-(N-acetylglucosamine)-L-alanyl-gamma-D-glutamyl-L-lysyl-D-alanyl-D-alanine. MurAc(oyl-L-Ala-D-gamma-Glu-L-Lys-D-Ala-D-Ala)-diphospho-undecaprenol + UDP-N-acetyl-alpha-D-glucosamine <=> Undecaprenyl-diphospho-N-acetylmuramoyl-(N-acetylglucosamine)-L-alanyl-gamma-D-glutamyl-L-lysyl-D-alanyl-D-alanine + UDP (R05662, EC 2.4.1.227). Catalysed by UDP-N-acetylglucosamine--N-acetylmuramyl-(pentapeptide) pyrophosphoryl-undecaprenol N-acetylglucosamine transferase: murG.
XTP <=> Xanthosine 5'-phosphate. XTP + H2O <=> Xanthosine 5'-phosphate + Diphosphate (R02720, EC 3.6.1.66). Catalysed by XTP/dITP diphosphohydrolase: KFZ77_16355.
Pantetheine <=> Pantetheine 4'-phosphate. ATP + Pantetheine <=> ADP + Pantetheine 4'-phosphate (R02971, EC 2.7.1.33). Catalysed by type I pantothenate kinase: coaA.
3-Mercaptolactate <=> Mercaptopyruvate. 3-Mercaptolactate + NAD+ <=> Mercaptopyruvate + NADH + H+ (R03104, EC 1.1.1.27). Catalysed by L-lactate dehydrogenase: KFZ77_09105.
UDP-N-acetylmuramoyl-L-alanine <=> UDP-N-acetylmuramate. ATP + UDP-N-acetylmuramate + L-Alanine <=> ADP + Orthophosphate + UDP-N-acetylmuramoyl-L-alanine (R03193, EC 6.3.2.8). Catalysed by UDP-N-acetylmuramate--alanine ligase: murC (KFZ77_03510).
O-Acetyl-L-homoserine <=> L-Cystathionine. O-Acetyl-L-homoserine + L-Cysteine <=> L-Cystathionine + Acetate (R03217, EC 2.5.1.48). Catalysed by cystathionine gamma-synthase: metB.
2-Carboxy-2,5-dihydro-5-oxofuran-2-acetate <=> 2-Oxo-2,3-dihydrofuran-5-acetate. 2-Carboxy-2,5-dihydro-5-oxofuran-2-acetate <=> 2-Oxo-2,3-dihydrofuran-5-acetate + CO2 (R03470, EC 4.1.1.44). Catalysed by 4-carboxymuconolactone decarboxylase: KFZ77_14435.
2',3'-Cyclic AMP <=> 3'-AMP. 2',3'-Cyclic AMP + H2O <=> 3'-AMP (R03537, EC 3.1.4.16). Catalysed by 2',3'-cyclic-nucleotide 2'-phosphodiesterase / 3'-nucleotidase: KFZ77_17135.
3'-AMP <=> Adenosine. 3'-AMP + H2O <=> Adenosine + Orthophosphate (R01562, EC 3.1.3.6). Catalysed by 2',3'-cyclic-nucleotide 2'-phosphodiesterase / 3'-nucleotidase: KFZ77_17135; 5'/3'-nucleotidase: surE.
2',3'-Cyclic UMP <=> 3'-UMP. 2',3'-Cyclic UMP + H2O <=> 3'-UMP (R03538, EC 3.1.4.16). Catalysed by 2',3'-cyclic-nucleotide 2'-phosphodiesterase / 3'-nucleotidase: KFZ77_17135.
3'-UMP <=> Uridine. 3'-UMP + H2O <=> Uridine + Orthophosphate (R01877, EC 3.1.3.6). Catalysed by 2',3'-cyclic-nucleotide 2'-phosphodiesterase / 3'-nucleotidase: KFZ77_17135; 5'/3'-nucleotidase: surE.
Carbamate <=> Carbamoyl phosphate. ATP + Carbamate <=> ADP + Carbamoyl phosphate (R01395, EC 6.3.5.5). Catalysed by carbamoyl-phosphate synthase large subunit: carB; carbamoyl-phosphate synthase small subunit: carA.
L-Selenocysteine <=> L-Alanine + Hydrogen selenide. L-Selenocysteine + Reduced acceptor <=> Hydrogen selenide + L-Alanine + Acceptor (R03599, EC 4.4.1.16). Catalysed by cysteine desulfurase / selenocysteine lyase: sufS (KFZ77_08250).
Hydrogen selenide <=> Selenophosphoric acid. ATP + Hydrogen selenide + H2O <=> AMP + Selenophosphoric acid + Orthophosphate (R03595, EC 2.7.9.3). Catalysed by selenide, water dikinase: selD (KFZ77_07800).
Selenophosphoric acid <=> L-Selenocysteinyl-tRNA(Sec). L-Seryl-tRNA(Sec) + Selenophosphoric acid <=> L-Selenocysteinyl-tRNA(Sec) + Orthophosphate (R08219, EC 2.9.1.1). Catalysed by L-seryl-tRNA(Ser) seleniumtransferase: selA (KFZ77_00585), KFZ77_16985.
Linoleate <=> Phosphatidylcholine. Phosphatidylcholine + H2O <=> 1-Acyl-sn-glycero-3-phosphocholine + Linoleate (R07064, EC 3.1.1.4). Catalysed by phospholipase A1/A2: pldA.
Glutaminyl-tRNA <=> L-Glutamine. ATP + L-Glutamine + tRNA(Gln) <=> AMP + Diphosphate + Glutaminyl-tRNA (R03652, EC 6.1.1.18). Catalysed by glutaminyl-tRNA synthetase: glnS (KFZ77_05545).
Phylloquinone <=> Phylloquinol. Phylloquinone + NADH + H+ <=> Phylloquinol + NAD+ (R03816, EC 1.6.5.2). Catalysed by NAD(P)H dehydrogenase (quinone): wrbA; NAD(P)H dehydrogenase (quinone): KFZ77_17145.
2',3'-Cyclic CMP <=> 3'-CMP. 2',3'-Cyclic CMP + H2O <=> 3'-CMP (R03929, EC 3.1.4.16). Catalysed by 2',3'-cyclic-nucleotide 2'-phosphodiesterase / 3'-nucleotidase: KFZ77_17135.
3'-CMP <=> Cytidine. 3'-CMP + H2O <=> Cytidine + Orthophosphate (R02370, EC 3.1.3.6). Catalysed by 2',3'-cyclic-nucleotide 2'-phosphodiesterase / 3'-nucleotidase: KFZ77_17135; 5'/3'-nucleotidase: surE.
3-Hydroxyisovaleryl-CoA <=> 3-Methylcrotonyl-CoA. 3-Hydroxyisovaleryl-CoA <=> 3-Methylcrotonyl-CoA + H2O (R04137, EC 4.2.1.17). Catalysed by 3-hydroxyacyl-CoA dehydrogenase / enoyl-CoA hydratase / 3-hydroxybutyryl-CoA epimerase: fadJ; 3-hydroxyacyl-CoA dehydrogenase / enoyl-CoA hydratase / 3-hydroxybutyryl-CoA epimerase / enoyl-CoA isomerase: fadB.
Globoside <=> alpha-D-Galactosyl-(1->4)-beta-D-galactosyl-(1->4)-beta-D-glucosyl-(1<->1)-ceramide. alpha-D-Galactosyl-(1->4)-beta-D-galactosyl-(1->4)-beta-D-glucosyl-(1<->1)-ceramide + N-Acetyl-D-galactosamine <=> Globoside + H2O (R04184, EC 3.2.1.52). Catalysed by hexosaminidase: KFZ77_05555, KFZ77_16910.
alpha-D-Galactosyl-(1->4)-beta-D-galactosyl-(1->4)-beta-D-glucosyl-(1<->1)-ceramide <=> Lactosylceramide. alpha-D-Galactosyl-(1->4)-beta-D-galactosyl-(1->4)-beta-D-glucosyl-(1<->1)-ceramide + H2O <=> D-Galactose + Lactosylceramide (R03618, EC 3.2.1.22). Catalysed by alpha-galactosidase: KFZ77_00415.
(2S,3S)-3-Hydroxy-2-methylbutanoyl-CoA <=> 2-Methylacetoacetyl-CoA. (2S,3S)-3-Hydroxy-2-methylbutanoyl-CoA + NAD+ <=> 2-Methylacetoacetyl-CoA + NADH + H+ (R04203, EC 1.1.1.35). Catalysed by 3-hydroxyacyl-CoA dehydrogenase / enoyl-CoA hydratase / 3-hydroxybutyryl-CoA epimerase: fadJ; 3-hydroxyacyl-CoA dehydrogenase / enoyl-CoA hydratase / 3-hydroxybutyryl-CoA epimerase / enoyl-CoA isomerase: fadB.
(2S,3S)-3-Hydroxy-2-methylbutanoyl-CoA <=> 2-Methylbut-2-enoyl-CoA. (2S,3S)-3-Hydroxy-2-methylbutanoyl-CoA <=> 2-Methylbut-2-enoyl-CoA + H2O (R04204, EC 4.2.1.17). Catalysed by 3-hydroxyacyl-CoA dehydrogenase / enoyl-CoA hydratase / 3-hydroxybutyryl-CoA epimerase: fadJ; 3-hydroxyacyl-CoA dehydrogenase / enoyl-CoA hydratase / 3-hydroxybutyryl-CoA epimerase / enoyl-CoA isomerase: fadB.
N-Acetyl-D-galactosaminyl-(N-acetylneuraminyl)-D-galactosyl-D-glucosylceramide <=> GM3. N-Acetyl-D-galactosaminyl-(N-acetylneuraminyl)-D-galactosyl-D-glucosylceramide + H2O <=> GM3 + N-Acetyl-D-galactosamine (R04586, EC 3.2.1.52). Catalysed by hexosaminidase: KFZ77_05555, KFZ77_16910.
Se-Methyl-L-selenocysteine <=> Methaneselenol. Se-Methyl-L-selenocysteine + H2O <=> Pyruvate + Ammonia + Methaneselenol (R09366, EC 4.4.1.1). Catalysed by cystathionine gamma-lyase: KFZ77_13920.
L-Selenocysteine <=> L-Selenocystathionine. O-Phosphorylhomoserine + L-Selenocysteine <=> L-Selenocystathionine + Orthophosphate (R04944, EC 2.5.1.48). Catalysed by cystathionine gamma-synthase: metB.
L-Selenocystathionine <=> Selenohomocysteine. L-Selenocystathionine + H2O <=> Selenohomocysteine + Ammonia + Pyruvate (R04941, EC 4.4.1.13). Catalysed by cysteine-S-conjugate beta-lyase: metC; cysteine-S-conjugate beta-lyase: KFZ77_08520, KFZ77_11760.
Selenohomocysteine <=> L-Selenomethionine. Selenohomocysteine + 5-Methyltetrahydropteroyltri-L-glutamate <=> L-Selenomethionine + Tetrahydropteroyltri-L-glutamate (R09365, EC 2.1.1.13, 2.1.1.14). Catalysed by 5-methyltetrahydrofolate--homocysteine methyltransferase: metH; 5-methyltetrahydropteroyltriglutamate--homocysteine methyltransferase: metE.
L-Selenomethionine <=> Methaneselenol. L-Selenomethionine + H2O <=> Methaneselenol + Ammonia + 2-Oxobutanoate (R04770, EC 4.4.1.1). Catalysed by cystathionine gamma-lyase: KFZ77_13920.
L-Selenomethionine <=> Selenomethionyl-tRNA(Met). ATP + L-Selenomethionine + tRNA(Met) <=> AMP + Diphosphate + Selenomethionyl-tRNA(Met) (R04773, EC 6.1.1.10). Catalysed by methionyl-tRNA synthetase: metG (KFZ77_13010).
L-Selenocysteine <=> L-Selenocystathionine. O-Succinyl-L-homoserine + L-Selenocysteine <=> L-Selenocystathionine + Succinate (R04946, EC 2.5.1.48). Catalysed by cystathionine gamma-synthase: metB.
GA2 <=> Lactosylceramide. GA2 + H2O <=> Lactosylceramide + N-Acetyl-D-galactosamine (R03492, EC 3.2.1.52). Catalysed by hexosaminidase: KFZ77_05555, KFZ77_16910.
2',3'-Cyclic GMP <=> Guanosine 3'-phosphate. 2',3'-Cyclic GMP + H2O <=> Guanosine 3'-phosphate (R05135, EC 3.1.4.16). Catalysed by 2',3'-cyclic-nucleotide 2'-phosphodiesterase / 3'-nucleotidase: KFZ77_17135.
Guanosine 3'-phosphate <=> Guanosine. Guanosine 3'-phosphate + H2O <=> Guanosine + Orthophosphate (R02148, EC 3.1.3.6). Catalysed by 2',3'-cyclic-nucleotide 2'-phosphodiesterase / 3'-nucleotidase: KFZ77_17135; 5'/3'-nucleotidase: surE.
trans-3-Chloroallyl aldehyde <=> trans-3-Chloro-2-propene-1-ol. trans-3-Chloro-2-propene-1-ol + NAD+ <=> trans-3-Chloroallyl aldehyde + NADH + H+ (R05233, EC 1.1.1.1). Catalysed by S-(hydroxymethyl)glutathione dehydrogenase / alcohol dehydrogenase: KFZ77_09875; acetaldehyde dehydrogenase / alcohol dehydrogenase: adhE; alcohol dehydrogenase, propanol-preferring: adhP; alcohol dehydrogenase: fucO.
cis-3-Chloroallyl aldehyde <=> cis-3-Chloro-2-propene-1-ol. cis-3-Chloro-2-propene-1-ol + NAD+ <=> cis-3-Chloroallyl aldehyde + NADH + H+ (R05234, EC 1.1.1.1). Catalysed by S-(hydroxymethyl)glutathione dehydrogenase / alcohol dehydrogenase: KFZ77_09875; acetaldehyde dehydrogenase / alcohol dehydrogenase: adhE; alcohol dehydrogenase, propanol-preferring: adhP; alcohol dehydrogenase: fucO.
cis-2-Chloro-4-carboxymethylenebut-2-en-1,4-olide <=> 2-Chloromaleylacetate. cis-2-Chloro-4-carboxymethylenebut-2-en-1,4-olide + H2O <=> 2-Chloromaleylacetate (R05511, EC 3.1.1.45). Catalysed by carboxymethylenebutenolidase: KFZ77_18830.
D-Galactarate <=> 5-Dehydro-4-deoxy-D-glucarate. D-Galactarate <=> 5-Dehydro-4-deoxy-D-glucarate + H2O (R05608, EC 4.2.1.42). Catalysed by galactarate dehydratase: garD (KFZ77_02485).
Reduced riboflavin <=> Riboflavin. Reduced riboflavin + NADP+ <=> Riboflavin + NADPH + H+ (R05707, EC 1.5.1.41). Catalysed by NAD(P)H-flavin reductase: fre.
L-Allothreonine <=> Glycine. L-Allothreonine <=> Glycine + Acetaldehyde (R06171, EC 4.1.2.48). Catalysed by threonine aldolase: ltaE.
1-(1-Alkenyl)-sn-glycero-3-phosphoethanolamine <=> O-1-Alk-1-enyl-2-acyl-sn-glycero-3-phosphoethanolamine. O-1-Alk-1-enyl-2-acyl-sn-glycero-3-phosphoethanolamine + H2O <=> 1-(1-Alkenyl)-sn-glycero-3-phosphoethanolamine + Carboxylate (R07379, EC 3.1.1.4). Catalysed by phospholipase A1/A2: pldA.
(R)-Lipoate <=> Lipoyl-AMP. ATP + (R)-Lipoate <=> Diphosphate + Lipoyl-AMP (R07770, EC 6.3.1.20). Catalysed by lipoate---protein ligase: lplA.
4-Fluoromuconolactone <=> 2-Maleylacetate. 4-Fluoromuconolactone + H2O <=> 2-Maleylacetate + Hydrofluoric acid (R08121, EC 3.1.1.45). Catalysed by carboxymethylenebutenolidase: KFZ77_18830.
Reduced riboflavin <=> Riboflavin. Reduced riboflavin + NAD+ <=> Riboflavin + NADH + H+ (R09750, EC 1.5.1.41). Catalysed by NAD(P)H-flavin reductase: fre.
Linamarin <=> Acetone cyanohydrin. Linamarin + H2O <=> Acetone cyanohydrin + beta-D-Glucose (R10040, EC 3.2.1.21). Catalysed by beta-glucosidase: bglX.
Biotin sulfoxide <=> Biotin. Biotin sulfoxide + NADPH + H+ <=> Biotin + NADP+ + H2O (R10127, EC 1.-.-.-). Catalysed by biotin/methionine sulfoxide reductase: KFZ77_00735.
L-Allothreonine <=> L-2-Amino-3-oxobutanoic acid. L-Allothreonine + NADP+ <=> L-2-Amino-3-oxobutanoic acid + NADPH + H+ (R10851, EC 1.1.1.381). Catalysed by 3-hydroxy acid dehydrogenase / malonic semialdehyde reductase: ydfG.
(S)-2-Aminobutanoate <=> 2-Oxobutanoate. (S)-2-Aminobutanoate + 2-Oxoglutarate <=> 2-Oxobutanoate + L-Glutamate (R10991, EC 2.6.1.42). Catalysed by branched-chain amino acid aminotransferase: KFZ77_19130.
(S)-2-Aminobutanoate <=> gamma-L-Glutamyl-L-2-aminobutyrate. ATP + L-Glutamate + (S)-2-Aminobutanoate <=> ADP + Orthophosphate + gamma-L-Glutamyl-L-2-aminobutyrate (R10993, EC 6.3.2.2). Catalysed by glutamate---cysteine ligase: gshA.
gamma-L-Glutamyl-L-2-aminobutyrate <=> Ophthalmate. ATP + gamma-L-Glutamyl-L-2-aminobutyrate + Glycine <=> ADP + Orthophosphate + Ophthalmate (R10994, EC 6.3.2.3). Catalysed by glutathione synthase: gshB.
(R)-Lipoate <=> Enzyme N6-(lipoyl)lysine. ATP + (R)-Lipoate + [Lipoyl-carrier protein]-L-lysine <=> Protein N6-(lipoyl)lysine + AMP + Diphosphate (R11143, EC 6.3.1.20). Catalysed by lipoate---protein ligase: lplA.
H. pylori KDO2-lipid IVA <=> Stearoyl-KDO2-lipid IVA. Octadecanoyl-[acyl-carrier protein] + H. pylori KDO2-lipid IVA <=> Stearoyl-KDO2-lipid IVA + Acyl-carrier protein (R12193, EC 2.3.1.-). Catalysed by Kdo2-lipid IVA lauroyltransferase/acyltransferase: KFZ77_07125.
Acyl-[acyl-carrier protein] <=> Acyl phosphate. Acyl-[acyl-carrier protein] + Orthophosphate <=> Acyl phosphate + Acyl-carrier protein (R12240, EC 2.3.1.274). Catalysed by phosphate acyltransferase: plsX (KFZ77_07310).
(R)-Lipoate <=> Lipoylprotein. ATP + (R)-Lipoate + Glycine cleavage system H <=> Lipoylprotein + AMP + Diphosphate (R12433, EC 6.3.1.20). Catalysed by lipoate---protein ligase: lplA.
Dihydrolipoate <=> Dihydrolipoyl-AMP. ATP + Dihydrolipoate <=> Dihydrolipoyl-AMP + Diphosphate (R12434). Catalysed by lipoate---protein ligase: lplA.
Daidzin <=> Daidzein. Daidzin + H2O <=> Daidzein + beta-D-Glucose (R13051, EC 3.2.1.21). Catalysed by beta-glucosidase: bglX.
D-Cysteate <=> Pyruvate. D-Cysteate + H2O <=> Pyruvate + HSO3- + Ammonia (R13759). Catalysed by L-cysteate sulfo-lyase: KFZ77_09640.
Acyl-[acyl-carrier protein] + Malonyl-[acyl-carrier protein] <=> 3-Oxoacyl-[acyl-carrier protein] + CO2 + Acyl-carrier protein (R02768, EC 2.3.1.179, 2.3.1.41). Catalysed by 3-oxoacyl-[acyl-carrier-protein] synthase I: fabB; 3-oxoacyl-[acyl-carrier-protein] synthase II: fabF.

## Other genes on the map
cydX (KFZ77_05730): cytochrome bd-I oxidase subunit CydX [K00424; EC 7.1.1.7]
atpB (KFZ77_19285): F0F1 ATP synthase subunit [K02108]
atpF (KFZ77_19295): F0F1 ATP synthase subunit [K02109]
atpE (KFZ77_19290): F0F1 ATP synthase subunit [K02110]
atpA (KFZ77_19305): F0F1 ATP synthase subunit alpha [K02111; EC 7.1.2.2, 7.2.2.1]
atpD (KFZ77_19315): F0F1 ATP synthase subunit beta [K02112; EC 7.1.2.2, 7.2.2.1]
atpH (KFZ77_19300): F0F1 ATP synthase subunit delta [K02113]
atpC (KFZ77_19320): F0F1 ATP synthase subunit epsilon [K02114]
atpG (KFZ77_19310): F0F1 ATP synthase subunit gamma [K02115]
KFZ77_04545: cytochrome o ubiquinol oxidase subunit III [K02299]
KFZ77_04540: cytochrome o ubiquinol oxidase subunit IV [K02300]
nagB (KFZ77_05535): glucosamine-6-phosphate deaminase [K02564; EC 3.5.99.6]
waaB (KFZ77_18435): lipopolysaccharide 1,6-galactosyltransferase [K02840; EC 2.4.1.-]
rfaC (KFZ77_18410): lipopolysaccharide heptosyltransferase RfaC [K02841; EC 2.4.99.23]
rfaF (KFZ77_18405): ADP-heptose--LPS heptosyltransferase RfaF [K02843; EC 2.4.99.24]
KFZ77_18445: glycosyltransferase family 4 protein [K02844; EC 2.4.1.-]
rfaL (KFZ77_18415): O-antigen ligase RfaL [K02847; EC 2.4.99.26]
rfaP (KFZ77_18440): lipopolysaccharide core heptose(I) kinase RfaP [K02848; EC 2.7.1.235]
rfaQ (KFZ77_18450): lipopolysaccharide core heptosyltransferase RfaQ [K02849; EC 2.4.99.25]
rfaY (KFZ77_18425): lipopolysaccharide core heptose(II) kinase RfaY [K02850; EC 2.7.1.-]
waaO (KFZ77_18430): lipopolysaccharide 3-alpha-galactosyltransferase [K03278; EC 2.4.1.44]
KFZ77_03475: peptidoglycan glycosyltransferase FtsI [K03587; EC 3.4.16.4]
mtgA (KFZ77_02175): monofunctional biosynthetic peptidoglycan transglycosylase [K03814; EC 2.4.99.28]
KFZ77_07405: NAD(P)/FAD-dependent oxidoreductase [K03885; EC 1.6.5.9]
mrcB (KFZ77_03760): bifunctional glycosyl transferase/transpeptidase [K05365; EC 2.4.99.28, 3.4.16.4]
mrcA (KFZ77_01430): peptidoglycan glycosyltransferase/peptidoglycan DD-transpeptidase MrcA [K05366; EC 2.4.99.28, 3.4.16.4]
mrdA (KFZ77_05395): peptidoglycan DD-transpeptidase MrdA [K05515; EC 3.4.16.4]
dacA (KFZ77_05380): D-alanyl-D-alanine carboxypeptidase DacA [K07258; EC 3.4.16.4]
dacC (KFZ77_06255): serine-type D-Ala-D-Ala carboxypeptidase [K07258; EC 3.4.16.4]
dacB (KFZ77_02305): serine-type D-Ala-D-Ala carboxypeptidase [K07259; EC 3.4.16.4, 3.4.21.-]
KFZ77_02425: SCP2 domain-containing protein [K24843]
KFZ77_11195: fumarylacetoacetate hydrolase family protein [K29029; EC 5.3.2.2]

## Modules complete in this genome
Valine/isoleucine biosynthesis, pyruvate => valine / 2-oxobutanoate => isoleucine (M00019)
Serine biosynthesis, glycerate-3P => serine (M00020)
Cysteine biosynthesis, serine => cysteine (M00021)
Shikimate pathway, phosphoenolpyruvate + erythrose-4P => chorismate (M00022)
Tryptophan biosynthesis, chorismate => tryptophan (M00023)
Phenylalanine biosynthesis, chorismate => phenylpyruvate => phenylalanine (M00024)
Tyrosine biosynthesis, chorismate => HPP => tyrosine (M00025)
Riboflavin biosynthesis, plants and bacteria, GTP => riboflavin/FMN/FAD (M00125)
Tetrahydrofolate biosynthesis, GTP => THF (M00126)
Fumarate reductase, prokaryotes (M00150)
C10-C20 isoprenoid biosynthesis, bacteria (M00364)
Histidine biosynthesis, PRPP => histidine (M00026)
Ornithine biosynthesis, glutamate => ornithine (M00028)
Thiamine biosynthesis, prokaryotes, AIR (+ DXP/tyrosine) => TMP/TPP (M00127)
De novo purine biosynthesis, PRPP + glutamine => IMP (M00048)
Adenine ribonucleotide biosynthesis, IMP => ADP,ATP (M00049)
Guanine ribonucleotide biosynthesis, IMP => GDP,GTP (M00050)
De novo pyrimidine biosynthesis, glutamine (+ PRPP) => UMP (M00051)
Pyrimidine ribonucleotide biosynthesis, UMP => UDP/UTP,CDP/CTP (M00052)
Deoxyribonucleotide biosynthesis, ADP/GDP/CDP/UDP => dATP/dGTP/dCTP/dUTP (M00053)
Methionine salvage pathway (M00034)
beta-Oxidation, acyl-CoA synthesis (M00086)
Polyamine biosynthesis, arginine => agmatine => putrescine => spermidine (M00133)
KDO2-lipid A biosynthesis, Raetz pathway, LpxL-LpxM type (M00060)
Glucuronate degradation, glucuronate => pyruvate + glyceraldehyde-3P (M00061)
CMP-KDO biosynthesis, ribulose-5P => CMP-KDO (M00063)
ADP-LDmanHep biosynthesis, sedoheptulose-7P => ADP-LDmanHep (M00064)
Cytochrome bd ubiquinol oxidase (M00153)
Cysteine biosynthesis, homocysteine + serine => cysteine (M00338)
NADH:quinone oxidoreductase, prokaryotes (M00144)
Succinate dehydrogenase, prokaryotes (M00149)
Citrate cycle, first carbon oxidation, oxaloacetate => 2-oxoglutarate (M00010)
Citrate cycle, second carbon oxidation, 2-oxoglutarate => oxaloacetate (M00011)
Glyoxylate cycle (M00012)
Glycolysis, core module involving three-carbon compounds (M00002)
Gluconeogenesis, oxaloacetate => fructose-6P (M00003)
Pentose phosphate pathway (Pentose phosphate cycle) (M00004)
PRPP biosynthesis, ribose-5P => PRPP (M00005)
Pentose phosphate pathway, oxidative phase, glucose-6P => ribulose-5P (M00006)
Glycolysis (Embden-Meyerhof pathway), glucose => pyruvate (M00001)
NAD biosynthesis, aspartate => quinolinate => NAD (M00115)
Ubiquinone biosynthesis, prokaryotes, chorismate (+ polyprenyl-PP) => ubiquinol (M00117)
Glutathione biosynthesis, glutamate => glutathione (M00118)
Pantothenate biosynthesis, valine/L-aspartate => pantothenate (M00119)
Pentose phosphate pathway, non-oxidative phase, fructose-6P => ribose-5P (M00007)
Entner-Doudoroff pathway, glucose-6P => glyceraldehyde-3P + pyruvate (M00008)
Citrate cycle (TCA cycle, Krebs cycle) (M00009)
Proline biosynthesis, glutamate => proline (M00015)
Lysine biosynthesis, succinyl-DAP pathway, aspartate => lysine (M00016)
Methionine biosynthesis, aspartate => homoserine => methionine (M00017)
Threonine biosynthesis, aspartate => homoserine => threonine (M00018)
Coenzyme A biosynthesis, pantothenate => CoA (M00120)
Heme biosynthesis, plants and bacteria, glutamate => heme (M00121)
Biotin biosynthesis, pimeloyl-ACP/CoA => biotin (M00123)
Pyridoxal phosphate biosynthesis, erythrose-4P => pyridoxal-P (M00124)
C5 isoprenoid biosynthesis, non-mevalonate pathway (M00096)
Lycopene biosynthesis, geranylgeranyl-PP => lycopene (M00097)
Assimilatory sulfate reduction, sulfate => H2S (M00176)
UDP-Glc biosynthesis, Glc => UDP-Glc (M00549)
Galactonate degradation, De Ley-Doudoroff pathway, galactonate => glycerate-3P (M00552)
Glycine cleavage system (M00621)
Galactose degradation, Leloir pathway, galactose => alpha-D-glucose-1P (M00632)
Cytochrome o ubiquinol oxidase (M00417)
Assimilatory nitrate reduction, nitrate => ammonia (M00531)
UDP-Gal biosynthesis, Gal => UDP-Gal (M00554)
Dissimilatory nitrate reduction, nitrate => ammonia (M00530)
Trehalose biosynthesis, D-glucose-1P => trehalose (M00565)
Isoleucine biosynthesis, threonine => 2-oxobutanoate => isoleucine (M00570)
Pimeloyl-ACP biosynthesis, BioC-BioH pathway, malonyl-ACP => pimeloyl-ACP (M00572)
Galacturonate degradation, bacteria, galacturonate => pyruvate + glyceraldehyde-3P (M00631)
F-type ATPase, prokaryotes and chloroplasts (M00157)
Phosphate acetyltransferase-acetate kinase pathway, acetyl-CoA => acetate (M00579)
Leucine biosynthesis, 2-oxoisovalerate => 2-oxoisocaproate (M00432)
Fatty acid biosynthesis, initiation (M00082)
Fatty acid biosynthesis, elongation (M00083)
CAM (Crassulacean acid metabolism), dark (M00168)
Pyruvate oxidation, pyruvate => acetyl-CoA (M00307)
beta-Oxidation (M00087)
Phosphatidylethanolamine (PE) biosynthesis, PA => PS => PE (M00093)
Arginine biosynthesis, ornithine => arginine (M00844)
Siroheme biosynthesis, glutamyl-tRNA => siroheme (M00846)
Glycogen degradation, glycogen => glucose-6P (M00855)
Glycogen biosynthesis, glucose-1P => glycogen/starch (M00854)
Arginine succinyltransferase pathway, arginine => glutamate (M00879)
Lipoic acid biosynthesis, plants and bacteria, octanoyl-ACP => dihydrolipoyl-E2/H (M00881)
Molybdenum cofactor biosynthesis, GTP => molybdenum cofactor (M00880)
Pyrimidine deoxyribonucleotide biosynthesis, UDP => dTTP (M00938)
Proline degradation, proline => glutamate (M00970)
UDP-GlcNAc biosynthesis, prokaryotes, Fru-6P => UDP-GlcNAc (M00909)
Adenine ribonucleotide degradation, AMP => Urate (M00958)
Thiamine salvage pathway, HMP/HET => TMP (M00899)
Ubiquinone biosynthesis, O2-independent, prokaryotes, chorismate (+ polyprenyl-PP) => ubiquinol (M00989)
UDP-MurNAc biosynthesis, Fru-6P => UDP-MurNAc (M00995)
GDP-L-Fuc biosynthesis, GDP-Man => GDP-L-Fuc (M01016)
PreQ1 biosynthesis, GTP => 7-Aminomethyl-7-deazaguanine (M00988)
UDP-ManNAcA biosynthesis, UDP-GlcNAc => UDP-ManNAcA (M01014)
dTDP-D-Fuc4NAc biosynthesis, Glc-1P => dTDP-D-Fuc4NAc (M01025)
GDP-Man biosynthesis, Fru-6P => GDP-Man (M01000)

## Related pathways
Glycolysis / Gluconeogenesis; Citrate cycle (TCA cycle); Pentose phosphate pathway; Pentose and glucuronate interconversions; Fructose and mannose metabolism; Galactose metabolism; Ascorbate and aldarate metabolism; Fatty acid biosynthesis; Fatty acid degradation; Ubiquinone and other terpenoid-quinone biosynthesis; Oxidative phosphorylation; Arginine biosynthesis; Purine metabolism; Pyrimidine metabolism; Alanine, aspartate and glutamate metabolism; Glycine, serine and threonine metabolism; Monobactam biosynthesis; Cysteine and methionine metabolism; Valine, leucine and isoleucine degradation; Valine, leucine and isoleucine biosynthesis; Lysine biosynthesis; Lysine degradation; Arginine and proline metabolism; Carbapenem biosynthesis; Histidine metabolism; Tyrosine metabolism; Phenylalanine metabolism; Chlorocyclohexane and chlorobenzene degradation; Benzoate degradation; Fluorobenzoate degradation; Tryptophan metabolism; Phenylalanine, tyrosine and tryptophan biosynthesis; Novobiocin biosynthesis; beta-Alanine metabolism; Taurine and hypotaurine metabolism; Selenocompound metabolism; Cyanoamino acid metabolism; D-Amino acid metabolism; Glutathione metabolism; Starch and sucrose metabolism; Other glycan degradation; Amino sugar and nucleotide sugar metabolism; Streptomycin biosynthesis; Polyketide sugar unit biosynthesis; Acarbose and validamycin biosynthesis; Lipopolysaccharide biosynthesis; O-Antigen nucleotide sugar biosynthesis; O-Antigen repeat unit biosynthesis; Exopolysaccharide biosynthesis; Peptidoglycan biosynthesis; Teichoic acid biosynthesis; Glycerolipid metabolism; Inositol phosphate metabolism; Glycerophospholipid metabolism; Ether lipid metabolism; alpha-Linolenic acid metabolism; Sphingolipid metabolism; Pyruvate metabolism; Toluene degradation; Chloroalkane and chloroalkene degradation; Naphthalene degradation; Aminobenzoate degradation; Glyoxylate and dicarboxylate metabolism; Nitrotoluene degradation; Propanoate metabolism; Butanoate metabolism; C5-Branched dibasic acid metabolism; One carbon pool by folate; Methane metabolism; Carbon fixation by Calvin cycle; Other carbon fixation pathways; Thiamine metabolism; Riboflavin metabolism; Vitamin B6 metabolism; Nicotinate and nicotinamide metabolism; Pantothenate and CoA biosynthesis; Biotin metabolism; Lipoic acid metabolism; Folate biosynthesis; Atrazine degradation; Porphyrin metabolism; Terpenoid backbone biosynthesis; Carotenoid biosynthesis; Pinene, camphor and geraniol degradation; Nitrogen metabolism; Sulfur metabolism; Caprolactam degradation; Degradation of flavonoids; Biosynthesis of various plant secondary metabolites; Biosynthesis of unsaturated fatty acids; Biosynthesis of siderophore group nonribosomal peptides
